bile acid 7alpha-dehydroxylation in an organism or community that the file does not name
Subsystem of Pelethosoma_merdigallinarum_corn_gapFilled_adapted (ParkinsonLab/Chicken_microbiome), a genome-scale metabolic model of an organism or community that the file does not name. It holds 6 reactions and 2 genes.
The model file names no subsystems; reactions are grouped by the subsystem or pathway that their identifiers have in BiGG, VMH, KEGG or MetaCyc, so a group may be only a fragment of its pathway.

1. 3alpha-Hydroxy-5beta-cholanate:NAD+ oxidoreductase (rxn02890_c0), EC 1.1.1.52
   NAD + Lithocholate <=> H+ + NADH + 3-Oxo-5beta-cholanate  (cytosol)
   Genes: k141_248_6205_6933

2. 3,7,12-trioxo-5beta-cholanate dehydrogenase (rxn21854_c0), EC 1.1.1.52
   NAD + Cholate <=> H+ + NADH + (5beta,7alpha,12alpha)-7,12-dihydroxy-3-oxocholan-24-oate  (cytosol)
   Genes: k141_248_6205_6933

3. rxn43871_c0, EC 1.3.1.114
   H+ + NADH + 12-alpha-hydroxy-3 oxochol-4-enoate => NAD + (5beta,12alpha)-12-hydroxy-3-oxocholan-24-oate  (cytosol)
   Genes: k141_393_33806_34954

4. 3alpha-hydroxycholanate dehydrogenase (NAD+) utilizing DCA (rxn45097_c0), EC 1.1.1.52
   NAD + Deoxycholate <=> H+ + NADH + (5beta,12alpha)-12-hydroxy-3-oxocholan-24-oate  (cytosol)
   Genes: k141_248_6205_6933

5. 3-alpha hydroxysteroid dehydrogenase, NAD+ dependent (rxn90075_c0), EC 1.1.1.52
   NAD [cytosol] + Cholate [extracellular space] <=> H+ [cytosol] + NADH [cytosol] + (5beta,7alpha,12alpha)-7,12-dihydroxy-3-oxocholan-24-oate [extracellular space]
   Genes: k141_248_6205_6933

6. 3-dehydro-bile acid Δ4,6-reductase (rxn90082_c0), EC 1.3.1.114
   H+ + NADH + 3-oxochol-4-en-24-oate-c0 => NAD + 3-Oxo-5beta-cholanate  (cytosol)
   Genes: k141_393_33806_34954

Genes: k141_248_6205_6933, k141_393_33806_34954